Pathway: Biosynthesis of nucleotide sugars - Companilactobacillus alimentarius
KEGG pathway lali01250
Organism: Companilactobacillus alimentarius (Prokaryotes > Bacteria > Bacilli > Companilactobacillus)
Derived from the reference map by orthology, which does not show that the pathway is active here.
Class: Pathway map

[UDP-MurNAc biosynthesis, Fru-6P => UDP-MurNAc (module M00995, complete in this genome)]
Step 1: D-Fructose 6-phosphate => D-Glucosamine 6-phosphate. L-Glutamine + D-Fructose 6-phosphate <=> L-Glutamate + D-Glucosamine 6-phosphate (R00768, EC 2.6.1.16). Catalysed by glutamine---fructose-6-phosphate transaminase (isomerizing): LA20249_00485.
Step 2: D-Glucosamine 6-phosphate => alpha-D-Glucosamine 1-phosphate. alpha-D-Glucosamine 1-phosphate <=> D-Glucosamine 6-phosphate (R02060, EC 5.4.2.10). Catalysed by phosphoglucosamine mutase: LA20249_00480.
Step 3: alpha-D-Glucosamine 1-phosphate => N-Acetyl-alpha-D-glucosamine 1-phosphate. Acetyl-CoA + alpha-D-Glucosamine 1-phosphate <=> CoA + N-Acetyl-alpha-D-glucosamine 1-phosphate (R05332, EC 2.3.1.157). Catalysed by bifunctional UDP-N-acetylglucosamine pyrophosphorylase / glucosamine-1-phosphate N-acetyltransferase: LA20249_06320.
Step 4: N-Acetyl-alpha-D-glucosamine 1-phosphate => UDP-N-acetyl-alpha-D-glucosamine. UTP + N-Acetyl-alpha-D-glucosamine 1-phosphate <=> Diphosphate + UDP-N-acetyl-alpha-D-glucosamine (R00416, EC 2.7.7.23). Catalysed by bifunctional UDP-N-acetylglucosamine pyrophosphorylase / glucosamine-1-phosphate N-acetyltransferase: LA20249_06320.
Step 5: UDP-N-acetyl-alpha-D-glucosamine => UDP-N-acetyl-3-(1-carboxyvinyl)-D-glucosamine. Phosphoenolpyruvate + UDP-N-acetyl-alpha-D-glucosamine <=> UDP-N-acetyl-3-(1-carboxyvinyl)-D-glucosamine + Orthophosphate (R00660, EC 2.5.1.7). Catalysed by UDP-N-acetylglucosamine 1-carboxyvinyltransferase: LA20249_01490, LA20249_06270.
Step 6: UDP-N-acetyl-3-(1-carboxyvinyl)-D-glucosamine => UDP-N-acetylmuramate. UDP-N-acetylmuramate + NAD+ <=> UDP-N-acetyl-3-(1-carboxyvinyl)-D-glucosamine + NADH + H+ (R03191, EC 1.3.1.98). Catalysed by UDP-N-acetylmuramate dehydrogenase: LA20249_00460. Alternatively: UDP-N-acetylmuramate + NADP+ <=> UDP-N-acetyl-3-(1-carboxyvinyl)-D-glucosamine + NADPH + H+ (R03192, EC 1.3.1.98). Catalysed by UDP-N-acetylmuramate dehydrogenase: LA20249_00460.

[UDP-Glc biosynthesis, Glc => UDP-Glc (module M00549, complete in this genome)]
Step 1: alpha-D-Glucose => alpha-D-Glucose 6-phosphate. ATP + alpha-D-Glucose <=> ADP + alpha-D-Glucose 6-phosphate (R01786, EC 2.7.1.2). Catalysed by glucokinase: LA20249_04195.
Step 2: alpha-D-Glucose 6-phosphate => D-Glucose 1-phosphate. D-Glucose 1-phosphate <=> alpha-D-Glucose 6-phosphate (R00959, EC 5.4.2.2). Catalysed by phosphoglucomutase: LA20249_04990.
Step 3: D-Glucose 1-phosphate => UDP-glucose. UTP + D-Glucose 1-phosphate <=> Diphosphate + UDP-glucose (R00289, EC 2.7.7.9). Catalysed by UTP--glucose-1-phosphate uridylyltransferase: LA20249_05680.

[UDP-Gal biosynthesis, Gal => UDP-Gal (module M00554, complete in this genome)]
Step 1: alpha-D-Galactose => alpha-D-Galactose 1-phosphate. ATP + alpha-D-Galactose <=> ADP + alpha-D-Galactose 1-phosphate (R01092, EC 2.7.1.6). Catalysed by galactokinase: LA20249_05625.
Step 2: alpha-D-Galactose 1-phosphate => UDP-alpha-D-galactose. UDP-glucose + alpha-D-Galactose 1-phosphate <=> D-Glucose 1-phosphate + UDP-alpha-D-galactose (R00955, EC 2.7.7.12). Catalysed by UDPglucose--hexose-1-phosphate uridylyltransferase: LA20249_05630.

[Further reactions]
  D-Fructose 6-phosphate <=> D-Mannose 6-phosphate. D-Mannose 6-phosphate <=> D-Fructose 6-phosphate (R00772, EC 5.3.1.8). Catalysed by mannose-6-phosphate isomerase: LA20249_11150.
  UDP-N-acetyl-alpha-D-glucosamine <=> UDP-N-acetyl-D-mannosamine (R00420, EC 5.1.3.14). Catalysed by UDP-N-acetylglucosamine 2-epimerase (non-hydrolysing): LA20249_05705.
  UDP-glucose <=> UDP-alpha-D-galactose (R00291, EC 5.1.3.2). Catalysed by UDP-glucose 4-epimerase: LA20249_03725.
  alpha-D-Glucose 6-phosphate <=> D-Fructose 6-phosphate (R13199, EC 5.3.1.9). Catalysed by glucose-6-phosphate isomerase: pgi (LA20249_00845).
  D-Fructose => D-Fructose 6-phosphate. ATP + D-Fructose <=> ADP + D-Fructose 6-phosphate (R00760, EC 2.7.1.4). Catalysed by fructokinase: LA20249_07950.

[Modules complete in this genome]
  UDP-Glc biosynthesis, Glc => UDP-Glc (M00549)
  UDP-Gal biosynthesis, Gal => UDP-Gal (M00554)
  UDP-GlcNAc biosynthesis, prokaryotes, Fru-6P => UDP-GlcNAc (M00909)
  UDP-MurNAc biosynthesis, Fru-6P => UDP-MurNAc (M00995)
